One subsystem of AGORA2 Escherichia coli 2872800, a genome-scale metabolic model of Escherichia coli 2872800, version 2.01: 16 reactions and 18 genes.

1. ATP phosphoribosyltransferase, EC 2.4.2.17
   ATP + 5-Phospho-alpha-D-ribose 1-diphosphate → Diphosphate + 1-(5-Phosphoribosyl)-ATP  (cytosol)
   Genes: 1116034.3.2342_1.peg

2. phosphoribosyl-ATP pyrophosphatase, EC 3.6.1.31
   H2O + 1-(5-Phosphoribosyl)-ATP → H+ + Diphosphate + 1-(5-Phosphoribosyl)-AMP  (cytosol)
   Genes: 1116034.3.2349_5_4.peg

3. phosphoribosyl-AMP cyclohydrolase, EC 3.5.4.19
   H2O + 1-(5-Phosphoribosyl)-AMP → 1-(5-Phosphoribosyl)-5-[(5-phosphoribosylamino)methylideneamino]imidazole-4-carboxamide  (cytosol)
   Genes: 1116034.3.2349_5_4.peg

4. 1-(5-phosphoribosyl)-5-[(5-phosphoribosylamino)methylideneamino)imidazole-4-carboxamide isomerase, EC 5.3.1.16
   1-(5-Phosphoribosyl)-5-[(5-phosphoribosylamino)methylideneamino]imidazole-4-carboxamide ⇌ 5-[(5-phospho-1-deoxyribulos-1-ylamino)methylideneamino]-1-(5-phosphoribosyl)imidazole-4-carboxamide  (cytosol)
   Genes: 1116034.3.2347_6.peg

5. Imidazole-glycerol-3-phosphate synthase, EC 2.4.2.-
   L-glutamine + 5-[(5-phospho-1-deoxyribulos-1-ylamino)methylideneamino]-1-(5-phosphoribosyl)imidazole-4-carboxamide → 5-Amino-1-(5-Phospho-D-ribosyl)imidazole-4-carboxamide + D-erythro-1-(Imidazol-4-yl)glycerol 3-phosphate + L-glutamate + H+  (cytosol)
   Genes: 1116034.3.2346_7.peg

6. imidazoleglycerol-phosphate dehydratase, EC 4.2.1.19
   D-erythro-1-(Imidazol-4-yl)glycerol 3-phosphate → H2O + 3-(Imidazol-4-yl)-2-oxopropyl phosphate  (cytosol)
   Genes: 1116034.3.2345_11_8.peg

7. Histidinol-phosphate aminotransferase (EC 2.6.1.9)
   2-Oxoglutarate + L-Histidinol phosphate ⇌ L-glutamate + 3-(Imidazol-4-yl)-2-oxopropyl phosphate  (cytosol)
   Genes: 1116034.3.2344_9.peg

8. formimidoylglutamase, EC 3.5.3.8
   N-Formimidoyl-L-glutamate + H2O + H+ → Formamide + L-glutamate  (cytosol)
   Genes: EC2872800_RS02065

9. histidinol-phosphatase, EC 3.1.3.15
   H2O + L-Histidinol phosphate → L-Histidinol + phosphate  (cytosol)
   Genes: 1116034.3.2345_11_8.peg

10. histidinol dehydrogenase, EC 1.1.1.23
   H2O + L-Histidinol + 2 NAD+ → 3 H+ + L-histidine + 2 NADH  (cytosol)
   Genes: 1116034.3.2343_15.peg

11. Histidine Decarboxylase, EC 4.1.1.22, 4.1.1.28
   H+ + L-histidine → CO2 + Histamine  (cytosol)
   Genes: EC2872800_RS02305 or WP_001388743.1

12. L-histidinol:NAD+ oxidoreductase
   L-Histidinol + NAD+ ⇌ H+ + L-Histidinal + NADH  (cytosol)
   Genes: (WP_001703391.1 or EC2872800_RS12460) or (WP_001703391.1 or EC2872800_RS12460)

13. L-histidinal:NAD+ oxidoreductase
   H2O + L-Histidinal + NAD+ → 2 H+ + L-histidine + NADH  (cytosol)
   Genes: (WP_001703391.1 or EC2872800_RS12460) or (WP_001703391.1 or EC2872800_RS12460)

14. Imidazole Acetaldeyde Dehydrogenase, EC 1.2.1.3
   H2O + imidazole-4-acetaldehyde + NAD+ → 2 H+ + imidazol-4-ylacetate + NADH  (cytosol)
   Genes: WP_000153502.1 or WP_000115948.1 or WP_000183978.1 or WP_001075711.1

15. iad[c] amidohydrolase, EC 3.5.1.4
   H2O + Indole-3-acetamide → indole-3-acetate + Ammonium  (cytosol)
   Genes: EC2872800_RS21420

16. N-Formyl-L-aspartate amidohydrolase
   H2O + N-Formyl-L-aspartate ⇌ L-aspartate + Formate  (cytosol)
   Genes: EC2872800_RS14210

Subsystem: Histidine metabolism